Lactobacillus amylovorus GRL 1112 (Tjmoutinho/Lactobacillus): Streptomycin biosynthesis
Organism: Lactobacillus amylovorus GRL 1112
5 reactions and 6 genes.
The model file names no subsystems; reactions are grouped by the subsystem or pathway that their identifiers have in BiGG, VMH, KEGG or MetaCyc, so a group may be only a fragment of its pathway.

- Glucose-1-phosphate + TTP ⇌ PPi + dTDPglucose in the cytosol. dTTP:alpha-D-glucose-1-phosphate thymidylyltransferase (EC 2.7.7.24), encoded by 695560_._3_._peg_._1890.
- dTDPglucose → H2O + dTDP-4-oxo-6-deoxy-D-glucose in the cytosol. dTDPglucose 4,6-hydro-lyase (EC 4.2.1.46), encoded by 695560_._3_._peg_._1891.
- dTDP-4-oxo-6-deoxy-D-glucose ⇌ dTDP-4-oxo-L-rhamnose in the cytosol. dTDP-4-dehydro-6-deoxy-D-glucose 3,5-epimerase (EC 5.1.3.13), encoded by 695560_._3_._peg_._1889.
- NADP + dTDP-rhamnose ⇌ NADPH + H+ + dTDP-4-oxo-L-rhamnose in the cytosol. dTDP-6-deoxy-L-mannose:NADP+ 4-oxidoreductase (EC 1.1.1.133), encoded by 695560_._3_._peg_._1888 or 695560_._3_._peg_._1888.
- ATP + Streptomycin ⇌ ADP + Streptomycin 6-phosphate in the cytosol. ATP:streptomycin 6-phosphotransferase (EC 2.7.1.72), encoded by 695560_._3_._peg_._2085 or 695560_._3_._peg_._2086.

Genes: 695560_._3_._peg_._1889, 695560_._3_._peg_._1891, 695560_._3_._peg_._1890, 695560_._3_._peg_._2085, 695560_._3_._peg_._2086, 695560_._3_._peg_._1888